Aminobenzoate degradation in Escherichia coli MS 85 1
Subsystem of AGORA2 Escherichia coli MS 85 1, a genome-scale metabolic model of Escherichia coli MS 85 1, version 2.01. It holds 6 reactions and 7 genes.

1. 4 hydroxybenzoate carboxy lyase phenol forming (4HBZCL)
   4-hydroxybenzoate + H+ <-> CO2 + Phenol  (cytosol)
   Genes: HMPREF9350_RS14760
   MetaNetX MNXR7063

2. 4-Nitrophenyl phosphate phosphohydrolase (4NTPPH2), EC 3.1.3.1, 3.1.3.2, 3.1.3.41
   4-nitrophenyl phosphate(2-) + H2O -> H+ + phosphate + 4-Hydroxynitrobenzene, p-Nitrophenol  (cytosol)
   Genes: (HMPREF9350_RS17720 or WP_001356231.1) or WP_000114234.1
   MetaNetX MNXR6332

3. ATP:anthranilate N-adenylyltransferase (AAT)
   anthranilate + ATP <-> N-Adenylylanthranilate + Diphosphate  (cytosol)
   Genes: HMPREF9350_RS11775

4. 4-aminobenzoate,NADPH:oxygen oxidoreductase (1-hydroxylating, decarboxylating) (ABZOOR)
   4-Aminobenzoate + 2 H+ + NADPH + O2 -> 4-Aminophenol + CO2 + H2O + NADP+  (cytosol)
   Genes: HMPREF9350_RS15220

5. 4-aminobenzoate,NADH:oxygen oxidoreductase (1-hydroxylating, decarboxylating) (ABZOR)
   4-Aminobenzoate + 2 H+ + NADH + O2 -> 4-Aminophenol + CO2 + H2O + NAD+  (cytosol)
   Genes: HMPREF9350_RS15220

6. Acylamide aminohydrolase (BZAMAH), EC 3.5.1.4
   Benzamide + H2O -> benzoate + Ammonium  (cytosol)
   Genes: HMPREF9350_RS06540
   MetaNetX MNXR93869

Genes: HMPREF9350_RS14760, HMPREF9350_RS17720, WP_001356231.1, WP_000114234.1, HMPREF9350_RS11775, HMPREF9350_RS15220, HMPREF9350_RS06540